Fructose and mannose metabolism in Homo sapiens
Subsystem of FastCoreTest (opencobra/cobratoolbox), a genome-scale metabolic model of Homo sapiens. It holds 23 reactions and 31 genes.

reaction | equation | compartment | EC | gene rule | PMID
Fucokinase | ATP + L-fucose → ADP + proton + L-Fucose 1-phosphate | cytosol | 2.7.1.52 | FCSK | -
fucose-1-phosphate guanylyltransferase | proton + GTP + L-Fucose 1-phosphate ⇌ Diphosphate + GDP-L-fucose(2-) | cytosol | 2.7.7.30 | (FPGT) or (TNNI3K) | -
hexokinase (D-mannose:ATP) | ATP + D-Mannose → ADP + proton + D-Mannose 6-phosphate | cytosol | 2.7.1.7 | (HK1) or (GCK) or (HK1) or (GCK) or (HK1) or (HK2) or (HK1) or (HK1) or (HK3) or (HKDC1) or (GCK) | 4557975
mannose-6-phosphate isomerase | D-Mannose 6-phosphate ⇌ D-Fructose 6-phosphate | cytosol | 5.3.1.8 | MPI | -
6-phosphofructo-2-kinase | ATP + D-Fructose 6-phosphate → ADP + proton + beta-D-fructofuranose 2,6-bisphosphate(4-) | cytosol | 2.7.1.105 | (PFKFB4) or (PFKFB1) or (PFKFB3) or (PFKFB2) | -
Fructose-2,6-bisphosphate 2-phosphatase | Water + beta-D-fructofuranose 2,6-bisphosphate(4-) → hydrogenphosphate + D-Fructose 6-phosphate | cytosol | 3.1.3.46 | (FBP1) or (PFKFB4) or (PFKFB1) or (PFKFB3) or (PFKFB2) or (FBP2) | -
UTP:D-fructose-6-phosphate 1-phosphotransferase EC:2.7.1.11 | UTP + D-Fructose 6-phosphate → proton + UDP + D-Fructose 1,6-bisphosphate | cytosol | 2.7.1.11 | PFKL | 11945275, 4276999
phosphomannomutase | D-Mannose 1-phosphate ⇌ D-Mannose 6-phosphate | cytosol | 5.4.2.8 | (PMM1) or (PGM2) or (PMM2) | -
mannose-1-phosphate guanylyltransferase (GDP) | proton + GDP + D-Mannose 1-phosphate → hydrogenphosphate + GDP-alpha-D-mannose(2-) | cytosol | 2.7.7.22 | (GMPPA) or (GMPPA) or (GMPPB) or (GMPPB) | -
GDP-D-mannose dehydratase | GDP-alpha-D-mannose(2-) → Water + GDP-4-dehydro-6-deoxy-alpha-D-mannose(2-) | cytosol | 4.2.1.47 | GMDS | -
GDP-L-fucose synthase | proton + Nicotinamide adenine dinucleotide phosphate - reduced + GDP-4-dehydro-6-deoxy-alpha-D-mannose(2-) → Nicotinamide adenine dinucleotide phosphate + GDP-L-fucose(2-) | cytosol | 1.1.1.271 | GFUS | -
GTP:alpha-D-mannose-1-phosphate guanylyltransferase Fructose and mannose metabolism EC:2.7.7.13 | proton + GTP + D-Mannose 1-phosphate ⇌ Diphosphate + GDP-alpha-D-mannose(2-) | cytosol | 2.7.7.13 | GMPPA or GMPPB | 10025667, 8549746, 9451026
Glycolysis / Glyconeogenesis EC:2.7.1.1 | D-Mannose + ITP(3-) → proton + IDP(3-) + D-Mannose 6-phosphate | cytosol | 2.7.1.1 | HK1 or HK2 or HK3 | 16906315, 7061426, 7150652, 8717435
Glycolysis / Glyconeogenesis EC:2.7.1.1 | D-Mannose + dATP → proton + D-Mannose 6-phosphate + dADP | cytosol | 2.7.1.1 | HK1 or HK2 or HK3 | 16906315, 7061426, 7150652, 8717435
D-Fructose 1-phosphate D-glyceraldehyde-3-phosphate-lyase | D-Fructose 1-phosphate ⇌ Dihydroxyacetone phosphate + D-Glyceraldehyde | cytosol | 4.1.2.13 | (ALDOA) or (ALDOA) or (ALDOA) or (ALDOB) or (ALDOC) | -
triokinase | ATP + D-Glyceraldehyde → ADP + proton + Glyceraldehyde 3-phosphate | cytosol | 2.7.1.28 | - | -
hexokinase (D-fructose:ATP) | ATP + D-Fructose → ADP + proton + D-Fructose 6-phosphate | cytosol | 2.7.1.1 | (GCK) or (GCK) or (HK1) or (HK1) or (HK3) or (HK1) or (HK2) or (GCK) or (HK1) or (HKDC1) or (HK1) | -
ketohexokinase | ATP + D-Fructose → ADP + proton + D-Fructose 1-phosphate | cytosol | 2.7.1.3 | (KHK) or (KHK) | -
D-sorbitol dehydrogenase (D-fructose producing) | Nicotinamide adenine dinucleotide + D-glucitol → proton + Nicotinamide adenine dinucleotide - reduced + D-Fructose | cytosol | 1.1.1.14 | SORD | 14965227
Glycolysis / Glyconeogenesis EC:2.7.1.1 | ITP(3-) + D-Fructose → proton + IDP(3-) + D-Fructose 6-phosphate | cytosol | 2.7.1.1 | HK1 or HK2 or HK3 | 16906315, 7061426, 7150652, 8717435
Glycolysis / Glyconeogenesis EC:2.7.1.1 | dATP + D-Fructose → proton + dADP + D-Fructose 6-phosphate | cytosol | 2.7.1.1 | HK1 or HK2 or HK3 | 16906315, 7061426, 7150652, 8717435
D-sorbitol reductase | proton + Nicotinamide adenine dinucleotide phosphate - reduced + D-glucose → Nicotinamide adenine dinucleotide phosphate + D-glucitol | cytosol | 1.1.1.21 | (AKR7A2) or (AKR1A1) or (AKR1B1) or (AKR1A1) | 12071861, 9823300
RE1342 | Nicotinamide adenine dinucleotide + D-glucitol ⇌ proton + Nicotinamide adenine dinucleotide - reduced + D-glucose | cytosol | 1.1.1.21 | - | 9537432